Glycine, serine and threonine metabolism in an organism or community that the file does not name
Subsystem of 1496.2550.PATRIC.KEGGprot.bhi (csbl/cdifficile_diet_interactions), a genome-scale metabolic model of an organism or community that the file does not name. It holds 20 reactions and 32 genes.
The model file names no subsystems; reactions are grouped by the subsystem or pathway that their identifiers have in BiGG, VMH, KEGG or MetaCyc, so a group may be only a fragment of its pathway.
Identifiers like ppr:PBPRA1270 are KEGG genes, often of other species, which seem to stand in for this genome's matching genes.

reaction | equation | compartment | EC | gene rule | PMID
D-Serine Ammonia-Lyase | D-Serine → NH3 + Pyruvate | cytosol | 4.3.1.18 | ppr:PBPRA1270 | -
Serine--Pyruvate Aminotransferase | Pyruvate + L-Serine ⇌ L-Alanine + Hydroxypyruvate | cytosol | 2.6.1.51 | pcl:Pcal_1612 or cex:CSE_12940 | -
Serine--Glyoxylate Aminotransferase | L-Serine + Glyoxalate ⇌ Hydroxypyruvate + Glycine | cytosol | 2.6.1.45 | pcl:Pcal_1612 or cex:CSE_12940 | -
Glycine Transaminase | Glyoxalate + L-Glutamate ⇌ 2-Oxoglutarate + Glycine | cytosol | 2.6.1.4, 2.6.1.44 | pcl:Pcal_1612 or cex:CSE_12940 | -
L-2,4-diaminobutyrate:2-oxoglutarate 4-aminotransferase | L-Aspartate4-semialdehyde + L-Glutamate ⇌ L-2,4-Diaminobutyrate + 2-Oxoglutarate | cytosol | 2.6.1.-, 2.6.1.76 | pbh:AAW51_2718 | -
5,10-Methylenetetrahydrofolate:glycine hydroxymethyltransferase | L-Serine + Tetrahydrofolate ⇌ H2O + Glycine + 5-10-Methylenetetrahydrofolate | cytosol | 2.1.2.1 | cdc:CD196_2568 or cdf:CD630_28340 | -
Rxn0-5234.M.Chlamyexp.L-Allo-Threonine | L-Allothreonine ⇌ Glycine + Acetaldehyde | cytosol | 4.1.2.48, 4.1.2.49, 4.1.2.5 | cdc:CD196_2431 | -
Threonine Aldolase | L-Threonine ⇌ Glycine + Acetaldehyde | cytosol | 4.1.2.5 | cdc:CD196_2431 | -
Homoserine Dehydrogenase | L-Homoserine + NAD ⇌ NADH + H+ + L-Aspartate4-semialdehyde | cytosol | 1.1.1.3 | cfu:CFU_2457 or cdc:CD196_1502 or cdc:CD196_1025 | -
Homoserine Dehydrogenase | NADP + L-Homoserine ⇌ NADPH + H+ + L-Aspartate4-semialdehyde | cytosol | 1.1.1.3 | cfu:CFU_2457 or cdc:CD196_1502 or cdc:CD196_1025 | -
Aspartate-Semialdehyde Dehydrogenase | NADPH + H+ + 4-Phospho-L-aspartate ⇌ NADP + Phosphate + L-Aspartate4-semialdehyde | cytosol | 1.2.1.11 | cdf:CD630_32240 or kci:CKCE_0405 | -
Phosphoglycerate Dehydrogenase | 3-Phosphoglycerate + NAD ⇌ 3-Phosphonooxypyruvate + NADH + H+ | cytosol | 1.1.1.95 | cdf:CD630_09950 or lku:APS55_04210 | -
Aspartate Kinase | ATP + L-Aspartate ⇌ 4-Phospho-L-aspartate + ADP | cytosol | 2.7.2.4 | cdc:CD196_1185 or cdf:CD630_20540 | -
R09800 | Ectoine + H2O ⇌ (2S)-2-acetamido-4-aminobutanoate | cytosol | 3.5.4.44 | bkw:BkAM31D_11445 or amt:Amet_1194 or bco:Bcell_3360 or keb:GXN75_13265 | -
L-O-Phosphoserine phosphohydrolase | phosphoserine + H2O → Phosphate + L-Serine | cytosol | 3.1.3.3 | fpl:Ferp_0598 or pdc:CDIF630_02014 | -
L-Serine Ammonia-Lyase | L-Serine → NH3 + Pyruvate | cytosol | 4.2.1.13, 4.3.1.17, 4.3.1.19 | cdf:CD630_32220 or cdf:CD630_25140 | -
Creatine amidinohydrolase | Creatine + H2O → Urea + Sarcosine | cytosol | 3.5.3.3 | cfn:CFAL_02435 or mamo:A6B35_32655 or apm:HIMB5_00002710 | -
ATP:L-homoserine O-phosphotransferase | ATP + L-Homoserine → ADP + H+ + O-Phospho-L-homoserine | cytosol | 2.7.1.39 | hsw:Hsw_PA0101 or cdc:CD196_1983 | -
O-Phospho-L-homoserine phospho-lyase (adding water) | O-Phospho-L-homoserine + H2O → Phosphate + L-Threonine | cytosol | 4.2.3.1, 4.2.99.2 | cdc:CD196_1982 or bcg:BCG9842_B3356 | -
L-Threonine:NAD+ oxidoreductase | NAD + L-Threonine ⇌ L-2-Amino-acetoacetate + NADH + H+ | cytosol | 1.1.1.103 | fek:C1H87_02770 | -

Genes: pbh:AAW51_2718, ppr:PBPRA1270, cfu:CFU_2457, cdc:CD196_1502, cdc:CD196_1025, cdf:CD630_09950, lku:APS55_04210, cdc:CD196_1982, bcg:BCG9842_B3356, cdc:CD196_1185, cdf:CD630_20540, pcl:Pcal_1612, cex:CSE_12940, fek:C1H87_02770, bkw:BkAM31D_11445, amt:Amet_1194, bco:Bcell_3360, keb:GXN75_13265, fpl:Ferp_0598, pdc:CDIF630_02014, cdc:CD196_2568, cdf:CD630_28340, cfn:CFAL_02435, mamo:A6B35_32655, apm:HIMB5_00002710, hsw:Hsw_PA0101, cdc:CD196_1983, cdf:CD630_32220, cdf:CD630_25140, cdf:CD630_32240, kci:CKCE_0405, cdc:CD196_2431